One subsystem of Lactobacillus_reuteri_MM4_1A_ (opencobra/cobratoolbox), a genome-scale metabolic model of Limosilactobacillus reuteri MM4-1A: 20 reactions and 19 genes.

1. Deoxyribokinase, EC 2.7.1.15
   ATP + 2-deoxy-D-ribose -> H+ + ADP + 2-deoxy-D-ribose 5-phosphate(2-)  (cytosol)
   Genes: 548485.3.peg.1344 or 548485.3.peg.1582 or 548485.3.peg.582

2. 2-Deoxy-D-ribose-5-phosphate acetaldehyde-lyase
   2-deoxy-D-ribose 5-phosphate(2-) <-> acetaldehyde + Glyceraldehyde 3-phosphate  (cytosol)
   Genes: 548485.3.peg.38

3. transaldolase, EC 2.2.1.2
   Glyceraldehyde 3-phosphate + Sedoheptulose 7-phosphate <-> D-Erythrose 4-phosphate + D-Fructose 6-phosphate  (cytosol)

4. Sedoheptulose 1,7-bisphosphate D-glyceraldehyde-3-phosphate-lyase, EC 4.1.2, 4.1.2.13
   Sedoheptulose 1,7-bisphosphate <-> Dihydroxyacetone phosphate + D-Erythrose 4-phosphate  (cytosol)
   Genes: 548485.3.peg.1422

5. 2-Deoxy-D-ribose 1-phosphate 1,5-phosphomutase Pentose phosphate pathway EC:5.4.2.7
   2-Deoxy-D-ribose 1-phosphate <-> 2-deoxy-D-ribose 5-phosphate(2-)  (cytosol)
   Genes: 548485.3.peg.1366 or 548485.3.peg.37

6. beta-D-Glucose-6-phosphateNADP+ 1-oxoreductase, EC 1.1.1.363, 1.1.1.49
   NADP+ + beta-D-glucose 6-phosphate <-> H+ + NADPH + 6-phospho-D-glucono-1,5-lactone  (cytosol)
   Genes: 548485.3.peg.75

7. glucose 6-phosphate dehydrogenase, EC 1.1.1.363, 1.1.1.49
   NADP+ + D-Glucose 6-phosphate <-> H+ + NADPH + 6-phospho-D-glucono-1,5-lactone  (cytosol)
   Genes: 548485.3.peg.75

8. 6-phosphogluconolactonase, EC 3.1.1.31
   H2O + 6-phospho-D-glucono-1,5-lactone -> H+ + 6-Phospho-D-gluconate  (cytosol)
   Genes: 548485.3.peg.972

9. phosphogluconate dehydrogenase, EC 1.1.1.351, 1.1.1.44
   NADP+ + 6-Phospho-D-gluconate -> NADPH + CO2 + D-ribulose 5-phosphate(2-)  (cytosol)
   Genes: 548485.3.peg.74

10. ribulose 5-phosphate 3-epimerase, EC 5.1.3.1
   D-ribulose 5-phosphate(2-) <-> D-xylulose 5-phosphate(2-)  (cytosol)
   Genes: 548485.3.peg.1521

11. D-Xylulose 5-phosphate D-glyceraldehyde-3-phosphate-lyase
   phosphate + D-xylulose 5-phosphate(2-) -> H2O + Acetyl phosphate + Glyceraldehyde 3-phosphate  (cytosol)
   Genes: 548485.3.peg.153

12. ribose-5-phosphate isomerase, EC 5.3.1.6
   alpha-D-Ribose 5-phosphate <-> D-ribulose 5-phosphate(2-)  (cytosol)
   Genes: 548485.3.peg.1718

13. gluconokinase, EC 2.7.1.12
   ATP + D-gluconate -> H+ + ADP + 6-Phospho-D-gluconate  (cytosol)
   Genes: 548485.3.peg.1182 or 548485.3.peg.1202

14. beta-D-Glucose:NAD+ 1-oxoreductase
   NAD+ + beta D-glucose <-> H+ + NADH + Gluconolactone  (cytosol)
   Genes: 548485.3.peg.180

15. beta-D-Glucose:NADP+ 1-oxoreductase
   NADP+ + beta D-glucose <-> H+ + NADPH + Gluconolactone  (cytosol)
   Genes: 548485.3.peg.180

16. phosphopentomutase, EC 5.4.2, 5.4.2.2, 5.4.2.7
   alpha-D-Ribose 1-phosphate <-> alpha-D-Ribose 5-phosphate  (cytosol)
   Genes: 548485.3.peg.1366 or 548485.3.peg.37

17. phosphoribosylpyrophosphate synthetase, EC 2.7.6.1
   ATP + alpha-D-Ribose 5-phosphate <-> H+ + AMP + 5-Phospho-alpha-D-ribose 1-diphosphate  (cytosol)
   Genes: 548485.3.peg.1003 or 548485.3.peg.1408

18. ribokinase, EC 2.7.1.15
   ATP + D-ribose -> H+ + ADP + alpha-D-Ribose 5-phosphate  (cytosol)
   Genes: 548485.3.peg.1344 or 548485.3.peg.1582 or 548485.3.peg.582

19. D-ribulokinase
   ATP + D-ribulose -> H+ + ADP + D-ribulose 5-phosphate(2-)  (cytosol)
   Genes: 548485.3.peg.656

20. L-ribulokinase (L-ribulose), EC 2.7.1.16
   ATP + L-Ribulose -> H+ + ADP + L-Ribulose 5-phosphate  (cytosol)
   Genes: 548485.3.peg.656

Genes: 548485.3.peg.1344, 548485.3.peg.1582, 548485.3.peg.582, 548485.3.peg.38, 548485.3.peg.1422, 548485.3.peg.75, 548485.3.peg.74, 548485.3.peg.1182, 548485.3.peg.1202, 548485.3.peg.180, 548485.3.peg.972, 548485.3.peg.1366, 548485.3.peg.37, 548485.3.peg.1003, 548485.3.peg.1408, 548485.3.peg.656, 548485.3.peg.1521, 548485.3.peg.1718, 548485.3.peg.153

Subsystem: Pentose phosphate pathway